De Novo Triacylglycerol Biosynthesis TG(24:1(15Z)/20:1(11Z)/24:1(15Z)) (PW138922)

Organism: Mus musculus
Category: Metabolic
Propagated by homology from PW024795

Description
A triglyceride (TG, triacylglycerol, TAG, or triacylglyceride) is an ester derived from glycerol and three fatty acids. Triglycerides are the main constituents of body fat in humans and other animals, as well as vegetable fat. They are also present in the blood to enable the bidirectional transference of adipose fat and blood glucose from the liver, and are a major component of human skin oils. (Wikipedia) De novo biosynthesis of triglycerides is also known as the phosphatidic acid pathway, and it is mainly associated with the liver and adipose tissue. All membrane-localized enzymes are coloured dark green in the image. First, dihydroxyacetone phosphate (or glycerone phosphate) from glycolysis is used by the cytosolic enzyme glycerol-3-phosphate dehydrogenase [NAD(+)] to synthesize sn-glycerol 3-phosphate. Second, the mitochondrial outer membrane enzyme glycerol-3-phosphate acyltransferase esterifies an acyl-group to the sn-1 position of sn-glycerol 3-phosphate to form 1-acyl-sn-glycerol 3-phosphate (lysophosphatidic acid or LPA). The next three steps are localized to the endoplasmic reticulum membrane. The enzyme 1-acyl-sn-glycerol-3-phosphate acyltransferase converts LPA into phosphatidic acid (1,2-diacyl-sn-glycerol 3-phosphate) by esterifying an acyl-group to the sn-2 position of the glycerol backbone. Next, magnesium-dependent phosphatidate phosphatase catalyzes the conversion of phosphatidic acid into diacylglycerol. Last, the enzyme diacylglycerol O-acyltransferase synthesizes triacylglycerol from diacylglycerol and a fatty acyl-CoA.

Reactions among these elements
1. Dihydroxyacetone phosphate + NADH => Glycerol 3-phosphate + NAD; enzyme: Glycerol-3-phosphate dehydrogenase [NAD(+)], cytoplasmic (Gpd1)
2. Nervonoyl-CoA + Glycerol 3-phosphate => Coenzyme A + LysoPA(24:1(15Z)/0:0); enzyme: Glycerol-3-phosphate acyltransferase (Gpam)
3. LysoPA(24:1(15Z)/0:0) + Gondoyl-CoA => Coenzyme A + PA(24:1(15Z)/20:1(11Z)); enzyme: 1-Acyl-sn-glycerol-3-phosphate acyltransferase
4. PA(24:1(15Z)/20:1(11Z)) + Water => DG(24:1(15Z)/20:1(11Z)/0:0) + Phosphate; enzyme: Phosphatidate phosphatase
5. DG(24:1(15Z)/20:1(11Z)/0:0) + Nervonoyl-CoA => TG(24:1(15Z)/20:1(11Z)/24:1(15Z)) + Coenzyme A; enzyme: Diacylglycerol O-acyltransferase

Proteins
Glycerol-3-phosphate dehydrogenase [NAD(+)], cytoplasmic (Gpd1, P13707); Glycerol-3-phosphate dehydrogenase [NAD(+)], cytoplasmic (Gpd1, Q5DTS5); Glycerol-3-phosphate acyltransferase; 1-acyl-sn-glycerol-3-phosphate acyltransferase

Genes in the diagram
Gpam, Agpat1, Lpin1, Dgat1

Metabolites
Coenzyme A; DG(24:1(15Z)/20:1(11Z)/0:0); Dihydroxyacetone phosphate; Glycerol 3-phosphate; Gondoyl-CoA; Hydrogen Ion; LysoPA(24:1(15Z)/0:0); NAD; NADH; Nervonoyl-CoA; PA(24:1(15Z)/20:1(11Z)); Phosphate; TG(24:1(15Z)/20:1(11Z)/24:1(15Z)); Water